Tyrosine, Tryptophan, and Phenylalanine Metabolism in Bifidobacterium thermophilum JCM 1207
Subsystem of EMBL GEMs Bifidobacterium thermophilum JCM 1207, a genome-scale metabolic model of Bifidobacterium thermophilum JCM 1207. It holds 19 reactions and 19 genes.
The model file names no subsystems; reactions are grouped by the subsystem or pathway that their identifiers have in BiGG, VMH, KEGG or MetaCyc, so a group may be only a fragment of its pathway.

reaction | equation | compartment | EC | gene rule | PMID
3-deoxy-D-arabino-heptulosonate 7-phosphate synthetase | D-Erythrose 4-phosphate + H2O + Phosphoenolpyruvate → 2-Dehydro-3-deoxy-D-arabino-heptonate 7-phosphate + Phosphate | cytosol | 2.5.1.54 | WP_044279699.1 or WP_044279823.1 | -
3-dehydroquinate synthase | 2-Dehydro-3-deoxy-D-arabino-heptonate 7-phosphate → 3-Dehydroquinate + Phosphate | cytosol | 4.2.3.4 | WP_081885542.1 | -
3-dehydroquinate dehydratase, irreversible | 3-Dehydroquinate → 3-Dehydroshikimate + H2O | cytosol | 4.2.1.10 | eno or WP_044279914.1 | -
Shikimate dehydrogenase | 3-Dehydroshikimate + H+ + NADPH ⇌ NADP+ + Shikimate | cytosol | 1.1.1.282 | WP_044279849.1 | -
Shikimate kinase | ATP + Shikimate → ADP + H+ + Shikimate 5-phosphate | cytosol | 2.7.1.71 | - | -
3-phosphoshikimate 1-carboxyvinyltransferase | Phosphoenolpyruvate + Shikimate 5-phosphate ⇌ 5-O-(1-Carboxyvinyl)-3-phosphoshikimate + Phosphate | cytosol | 2.5.1.19 | WP_044280018.1 | -
Chorismate synthase | 5-O-(1-Carboxyvinyl)-3-phosphoshikimate → Chorismate + Phosphate | cytosol | 4.2.3.5 | WP_044279915.1 | -
Anthranilate synthase | Chorismate + L-Glutamine → Anthranilate + L-Glutamate + H+ + Pyruvate | cytosol | 4.1.3.27 | WP_044279881.1 | -
Anthranilate phosphoribosyltransferase | Anthranilate + 5-Phospho-alpha-D-ribose 1-diphosphate → Diphosphate + N-(5-Phospho-D-ribosyl)anthranilate | cytosol | 2.4.2.18 | WP_044280194.1 | -
Phosphoribosylanthranilate isomerase (irreversible) | N-(5-Phospho-D-ribosyl)anthranilate → 1-(2-Carboxyphenylamino)-1-deoxy-D-ribulose 5-phosphate | cytosol | 5.3.1.24 | WP_026502733.1 | -
Indole-3-glycerol-phosphate synthase | 1-(2-Carboxyphenylamino)-1-deoxy-D-ribulose 5-phosphate + H+ → C'-(3-Indolyl)-glycerol 3-phosphate + CO2 + H2O | cytosol | 4.1.1.48 | - | -
Tryptophan synthase (indoleglycerol phosphate) | C'-(3-Indolyl)-glycerol 3-phosphate + L-Serine → Glyceraldehyde 3-phosphate + H2O + L-Tryptophan | cytosol | 4.2.1.20 | WP_044279879.1 and WP_044279880.1 | -
Tryptophan synthase (indoleglycerol phosphate) | C'-(3-Indolyl)-glycerol 3-phosphate → Glyceraldehyde 3-phosphate + Indole | cytosol | 4.2.1.20 | WP_044279879.1 and WP_044279880.1 | -
Tryptophan synthase (indole) | Indole + L-Serine → H2O + L-Tryptophan | cytosol | 4.2.1.20 | WP_044279879.1 and WP_044279880.1 | -
Phenylalanine transaminase | 2-Oxoglutarate + L-Phenylalanine ⇌ L-Glutamate + Phenylpyruvate | cytosol | 2.6.1.9 | WP_044279644.1 or WP_044280848.1 or WP_081885560.1 | -
Tyrosine transaminase | 2-Oxoglutarate + L-Tyrosine ⇌ 3-(4-Hydroxyphenyl)pyruvate + L-Glutamate | cytosol | 2.6.1.1, 2.6.1.5, 2.6.1.57 | WP_044280848.1 or WP_081885560.1 | -
Chorismate mutase | Chorismate → Prephenate | cytosol | 5.4.99.5 | WP_026503200.1 | -
Prephenate dehydrogenase | NAD+ + Prephenate → 3-(4-Hydroxyphenyl)pyruvate + CO2 + NADH | cytosol | 1.3.1.12 | WP_026503200.1 or WP_044280217.1 | -
Prephenate dehydratase | H+ + Prephenate → CO2 + H2O + Phenylpyruvate | cytosol | 4.2.1.91 | WP_044280361.1 | -

Genes: WP_044280194.1, WP_044279881.1, WP_026503200.1, WP_044279915.1, WP_044279699.1, WP_044279823.1, WP_081885542.1, eno, WP_044279914.1, WP_044279644.1, WP_044280848.1, WP_081885560.1, WP_044280217.1, WP_044280361.1, WP_026502733.1, WP_044280018.1, WP_044279849.1, WP_044279879.1, WP_044279880.1